One subsystem of AGORA 1.03 Bartonella quintana Toulouse, a genome-scale metabolic model of Bartonella quintana Toulouse: 11 reactions and 7 genes.

1. 3,4-Dihydroxy-2-butanone-4-phosphate synthase, EC 4.1.99.12
   D-ribulose 5-phosphate(2-) => 3,4-dihydroxy-2-butanone 4-phosphate + Formate + H+  (cytosol)
   Genes: 283165.6.peg.443 and 283165.6.peg.443

2. riboflavin synthase, EC 2.5.1.78, 2.5.1.9
   4-(1-D-Ribitylamino)-5-aminouracil + 3,4-dihydroxy-2-butanone 4-phosphate => 6,7-Dimethyl-8-(1-D-ribityl)lumazine + 2 H2O + phosphate  (cytosol)
   Genes: 283165.6.peg.674

3. riboflavin synthase, EC 2.5.1.9
   2 6,7-Dimethyl-8-(1-D-ribityl)lumazine => 4-(1-D-Ribitylamino)-5-aminouracil + Riboflavin  (cytosol)
   Genes: 283165.6.peg.673

4. Riboflavin Kinase, EC 2.7.1.26
   ATP + Riboflavin => ADP + FMN + H+  (cytosol)
   Genes: 283165.6.peg.1246 and 283165.6.peg.1246

5. FMN Adenylyltransferase, EC 2.7.7.2
   ATP + FMN + H+ => FAD + Diphosphate  (cytosol)
   Genes: 283165.6.peg.1246 and 283165.6.peg.1246

6. FMN reductase, EC 1.5.1.-, 1.5.1.38, 1.5.1.39
   FMN + H+ + NADPH => Reduced FMN + NADP+  (cytosol)
   Genes: 283165.6.peg.856

7. GTP cyclohydrolase II
   GTP + 3 H2O => 2,5-Diamino-6-hydroxy-4-(5-phosphoribosylamino)-pyrimidine + Formate + 2 H+ + Diphosphate  (cytosol)
   Genes: 283165.6.peg.443

8. diaminohydroxyphosphoribosylaminopyrimidine deaminase
   2,5-Diamino-6-hydroxy-4-(5-phosphoribosylamino)-pyrimidine + H2O + H+ => 5-Amino-6-(5-phosphoribosylamino)uracil + Ammonium  (cytosol)
   Genes: 283165.6.peg.672 and 283165.6.peg.672

9. 5-amino-6-(5-phosphoribosylamino)uracil reductase, EC 1.1.1.193
   5-Amino-6-(5-phosphoribosylamino)uracil + H+ + NADPH => 5-Amino-6-(5-phosphoribitylamino)uracil + NADP+  (cytosol)
   Genes: 283165.6.peg.672

10. pyrimidine phosphatase, EC 3.1.3.-, 3.1.3.104
   5-Amino-6-(5-phosphoribitylamino)uracil + H2O => 4-(1-D-Ribitylamino)-5-aminouracil + phosphate  (cytosol)

11. GTP diphosphokinase, EC 2.7.6.5
   ATP + GTP => AMP + Guanosine 3-diphosphate 5-triphosphate + H+  (cytosol)
   Genes: 283165.6.peg.536

Genes: 283165.6.peg.672, 283165.6.peg.443, 283165.6.peg.1246, 283165.6.peg.856, 283165.6.peg.536, 283165.6.peg.674, 283165.6.peg.673

Subsystem: Vitamin B2 metabolism